KBase model GCF_001187595.1: Riboflavin metabolism
Organism: Anoxybacillus gonensis
9 reactions and 5 genes.
The model file names no subsystems; reactions are grouped by the subsystem or pathway that their identifiers have in BiGG, VMH, KEGG or MetaCyc, so a group may be only a fragment of its pathway.

1. D-ribulose 5-phosphate formate-lyase (L-3,4-dihydroxybutan-2-one 4-phosphate-forming), EC 4.1.99.12
   D-Ribulose5-phosphate -> Formate + H+ + 3-4-dihydroxy-2-butanone4-phosphate  (cytosol)
   Genes: AFK25_RS09320

2. 5-amino-6-(D-ribitylamino)uracil butanedionetransferase, EC 2.5.1.78
   4--1-D-Ribitylamino-5-aminouracil + 3-4-dihydroxy-2-butanone4-phosphate <-> 2 H2O + Phosphate + H+ + 6-7-Dimethyl-8--1-D-ribityllumazine  (cytosol)
   Genes: AFK25_RS09315

3. 6,7-Dimethyl-8-(1-D-ribityl)lumazine:6,7-dimethyl-8-(1-D-ribityl)lumazine 2,3-butanediyltransferase, EC 2.5.1.9
   H+ + 2 6-7-Dimethyl-8--1-D-ribityllumazine -> Riboflavin + 4--1-D-Ribitylamino-5-aminouracil  (cytosol)
   Genes: AFK25_RS09325

4. ATP:riboflavin 5'-phosphotransferase, EC 2.7.1.26
   ATP + Riboflavin <-> ADP + FMN + H+  (cytosol)
   Genes: AFK25_RS05890

5. ATP:FMN adenylyltransferase, EC 2.7.7.2
   ATP + FMN -> PPi + FAD  (cytosol)
   Genes: AFK25_RS05890

6. GTP 7,8-8,9-dihydrolase (diphosphate-forming), EC 3.5.4.25
   3 H2O + GTP -> PPi + Formate + 3 H+ + 2,5-Diamino-6-(5'-phosphoribosylamino)-4-pyrimidineone  (cytosol)
   Genes: AFK25_RS09320

7. 2,5-Diamino-6-hydroxy-4-(5-phosphoribosylamino)-pyrimidine 2-aminohydrolase, EC 3.5.4.26
   H2O + H+ + 2,5-Diamino-6-(5'-phosphoribosylamino)-4-pyrimidineone -> NH3 + 5-Amino-6--5-phosphoribosylaminouracil  (cytosol)
   Genes: AFK25_RS09330

8. 5-amino-6-(5-phosphoribitylamino)uracil:NADP+ 1'-oxidoreductase, EC 1.1.1.193
   NADP + 5-Amino-6--5-phosphoribitylaminouracil <-> NADPH + H+ + 5-Amino-6--5-phosphoribosylaminouracil  (cytosol)
   Genes: AFK25_RS09330

9. pyrimidine phosphatase, EC 3.1.3.-, 3.1.3.104
   H2O + 5-Amino-6--5-phosphoribitylaminouracil -> Phosphate + 4--1-D-Ribitylamino-5-aminouracil  (cytosol)